Transport, periplasmatic in Salmonella enterica subsp enterica serovar Enteritidis str 33944 (part 2 of 2)
Subsystem of AGORA2 Salmonella enterica subsp enterica serovar Enteritidis str 33944, a genome-scale metabolic model of Salmonella enterica subsp enterica serovar Enteritidis str 33944, version 2.01. It holds 405 reactions.

202. glycine betaine diffusion extracellular to periplasm
   glycine betaine [extracellular space] <-> glycine betaine [periplasm]

203. Glycine betaine transport via ABC system, periplasmatic
   ATP [cytosol] + glycine betaine [periplasm] + H2O [cytosol] -> ADP [cytosol] + glycine betaine [cytosol] + H+ [cytosol] + phosphate [cytosol]

204. Glycerol 3-phosphate diffusion extracellular to periplasm
   Glycerol 3-phosphate [extracellular space] <-> Glycerol 3-phosphate [periplasm]

205. sn-Glycerol 3-phosphate transport via ABC system, periplasmatic, EC 3.6.3.20
   ATP [cytosol] + Glycerol 3-phosphate [periplasm] + H2O [cytosol] -> ADP [cytosol] + Glycerol 3-phosphate [cytosol] + H+ [cytosol] + phosphate [cytosol]

206. glycerol-3-phosphate transport in via proton symport irreversible, periplasmatic
   Glycerol 3-phosphate [periplasm] + H+ [periplasm] -> Glycerol 3-phosphate [cytosol] + H+ [cytosol]

207. Gly-Cys diffusion extracellular to periplasm
   Gly-Cys [extracellular space] <-> Gly-Cys [periplasm]

208. Gly-Cys ABC transporter, periplasmatic
   ATP [cytosol] + Gly-Cys [periplasm] + H2O [cytosol] -> ADP [cytosol] + Gly-Cys [cytosol] + H+ [cytosol] + phosphate [cytosol]

209. Glycerol diffusion extracellular to periplasm
   Glycerol [extracellular space] <-> Glycerol [periplasm]

210. Glycerol Transport via Channel, periplasmatic
   Glycerol [cytosol] <-> Glycerol [periplasm]

211. Glycyl-L-glutamine diffusion extracellular to periplasm
   Glycyl-L-glutamine [extracellular space] <-> Glycyl-L-glutamine [periplasm]

212. Glycyl-L-glutamine transport via ABC system, periplasmatic
   ATP [cytosol] + Glycyl-L-glutamine [periplasm] + H2O [cytosol] -> ADP [cytosol] + Glycyl-L-glutamine [cytosol] + H+ [cytosol] + phosphate [cytosol]

213. Glycyl-L-glutamate diffusion extracellular to periplasm
   Glycyl-L-glutamate [extracellular space] <-> Glycyl-L-glutamate [periplasm]

214. Glycyl-L-glutamate transport via ABC system, periplasmatic
   ATP [cytosol] + Glycyl-L-glutamate [periplasm] + H2O [cytosol] -> ADP [cytosol] + Glycyl-L-glutamate [cytosol] + H+ [cytosol] + phosphate [cytosol]

215. Glycylleucine diffusion extracellular to periplasm
   Glycylleucine [extracellular space] <-> Glycylleucine [periplasm]

216. Transport of Glycylleucine by the Apical Pept1 Amino Acid Transporters, periplasmatic
   Glycylleucine [periplasm] + H+ [periplasm] -> Glycylleucine [cytosol] + H+ [cytosol]

217. Glycyl-L-methionine diffusion extracellular to periplasm
   Glycyl-L-methionine [extracellular space] <-> Glycyl-L-methionine [periplasm]

218. Glycyl-L-methionine transport via ABC system, periplasmatic
   ATP [cytosol] + Glycyl-L-methionine [periplasm] + H2O [cytosol] -> ADP [cytosol] + Glycyl-L-methionine [cytosol] + H+ [cytosol] + phosphate [cytosol]

219. Glycylphenylalanine diffusion extracellular to periplasm
   Glycylphenylalanine [extracellular space] <-> Glycylphenylalanine [periplasm]

220. Glycyl-L-phenylalanine transport via ABC system, periplasmatic
   ATP [cytosol] + Glycylphenylalanine [periplasm] + H2O [cytosol] -> ADP [cytosol] + Glycylphenylalanine [cytosol] + H+ [cytosol] + phosphate [cytosol]

221. Glycylproline diffusion extracellular to periplasm
   Glycylproline [extracellular space] <-> Glycylproline [periplasm]

222. Glycyl-L-proline transport via ABC system, periplasmatic
   ATP [cytosol] + Glycylproline [periplasm] + H2O [cytosol] -> ADP [cytosol] + Glycylproline [cytosol] + H+ [cytosol] + phosphate [cytosol]

223. Glycyl-L-tyrosine diffusion extracellular to periplasm
   Glycyl-L-tyrosine [extracellular space] <-> Glycyl-L-tyrosine [periplasm]

224. Glycyl-L-tyrosine transport via ABC system, periplasmatic
   ATP [cytosol] + Glycyl-L-tyrosine [periplasm] + H2O [cytosol] -> ADP [cytosol] + Glycyl-L-tyrosine [cytosol] + H+ [cytosol] + phosphate [cytosol]

225. Glycine diffusion extracellular to periplasm
   Glycine [extracellular space] <-> Glycine [periplasm]

226. Glycine Reversible Transport via Proton Symport, periplasmatic
   Glycine [periplasm] + H+ [periplasm] <-> Glycine [cytosol] + H+ [cytosol]

227. Guanine diffusion extracellular to periplasm
   Guanine [extracellular space] <-> Guanine [periplasm]

228. guanine transport in via proton symport, periplasmatic
   Guanine [periplasm] + H+ [periplasm] -> Guanine [cytosol] + H+ [cytosol]

229. Water diffusion extracellular to periplasm
   H2O [extracellular space] <-> H2O [periplasm]

230. H2O Transport via Diffusion, periplasmatic
   H2O [periplasm] <-> H2O [cytosol]

231. Hydrogen sulfide diffusion extracellular to periplasm
   Hydrogen sulfide [extracellular space] <-> Hydrogen sulfide [periplasm]

232. h2s transport (diffusion), periplasmatic
   Hydrogen sulfide [periplasm] <-> Hydrogen sulfide [cytosol]

233. Hexadecanoate (n-C16:0) diffusion extracellular to periplasm
   Hexadecanoate (n-C16:0) [extracellular space] <-> Hexadecanoate (n-C16:0) [periplasm]

234. Hexadecanoate transport via proton symport, periplasmatic
   H+ [periplasm] + Hexadecanoate (n-C16:0) [periplasm] -> H+ [cytosol] + Hexadecanoate (n-C16:0) [cytosol]

235. Mercury (Hg+2) ABC transporter, periplasmatic
   ATP [cytosol] + H2O [cytosol] + Hg2+ [cytosol] -> ADP [cytosol] + H+ [cytosol] + Hg2+ [periplasm] + phosphate [cytosol]

236. Hg2+ diffusion extracellular to periplasm
   Hg2+ [extracellular space] <-> Hg2+ [periplasm]

237. L-histidine diffusion extracellular to periplasm
   L-histidine [extracellular space] <-> L-histidine [periplasm]

238. L-histidine transport via ABC system, periplasmatic, EC 3.6.3.21
   ATP [cytosol] + H2O [cytosol] + L-histidine [periplasm] -> ADP [cytosol] + H+ [cytosol] + L-histidine [cytosol] + phosphate [cytosol]

239. L-histidine reversible transport via proton symport, periplasmatic
   H+ [periplasm] + L-histidine [periplasm] <-> H+ [cytosol] + L-histidine [cytosol]

240. Hypoxanthine diffusion extracellular to periplasm
   Hypoxanthine [extracellular space] <-> Hypoxanthine [periplasm]

241. Hypoxanthine Transport, periplasmatic
   Hypoxanthine [periplasm] <-> Hypoxanthine [cytosol]

242. proton diffusion extracellular to periplasm
   H+ [extracellular space] <-> H+ [periplasm]

243. L-Idonate diffusion extracellular to periplasm
   L-Idonate [extracellular space] <-> L-Idonate [periplasm]

244. L-idonate transport via proton symport, reversible, periplasmatic, EC 3.6.3
   H+ [periplasm] + L-Idonate [periplasm] <-> H+ [cytosol] + L-Idonate [cytosol]

245. L-isoleucine diffusion extracellular to periplasm
   L-isoleucine [extracellular space] <-> L-isoleucine [periplasm]

246. L-isoleucine transport via ABC system, periplasmatic
   ATP [cytosol] + H2O [cytosol] + L-isoleucine [periplasm] -> ADP [cytosol] + H+ [cytosol] + L-isoleucine [cytosol] + phosphate [cytosol]

247. L-isoleucine reversible transport via proton symport, periplasmatic
   H+ [periplasm] + L-isoleucine [periplasm] <-> H+ [cytosol] + L-isoleucine [cytosol]

248. Isoniazid diffusion extracellular to periplasm
   Isoniazid [extracellular space] <-> Isoniazid [periplasm]

249. Isoniazid permease, periplasmatic
   Isoniazid [periplasm] <-> Isoniazid [cytosol]

250. potassium diffusion extracellular to periplasm
   potassium [extracellular space] <-> potassium [periplasm]

251. potassium transport via uniport reversible (facilitated diffusion), periplasmatic
   potassium [periplasm] <-> potassium [cytosol]

252. potassium proton antiporter irreversible, periplasmatic
   H+ [periplasm] + potassium [cytosol] -> H+ [cytosol] + potassium [periplasm]

253. D-lactate diffusion extracellular to periplasm
   D-lactate [extracellular space] <-> D-lactate [periplasm]

254. D-Lactate Transport via Proton Symport, periplasmatic
   H+ [periplasm] + D-lactate [periplasm] <-> H+ [cytosol] + D-lactate [cytosol]

255. L-lactate diffusion extracellular to periplasm
   L-lactate [extracellular space] <-> L-lactate [periplasm]

256. L-Lactate Reversible Transport via Proton Symport, periplasmatic
   H+ [periplasm] + L-lactate [periplasm] <-> H+ [cytosol] + L-lactate [cytosol]

257. L-leucine diffusion extracellular to periplasm
   L-leucine [extracellular space] <-> L-leucine [periplasm]

258. L-leucine transport via ABC system, periplasmatic
   ATP [cytosol] + H2O [cytosol] + L-leucine [periplasm] -> ADP [cytosol] + H+ [cytosol] + L-leucine [cytosol] + phosphate [cytosol]

259. L-leucine reversible transport via proton symport, periplasmatic
   H+ [periplasm] + L-leucine [periplasm] <-> H+ [cytosol] + L-leucine [cytosol]

260. Glycodeoxycholic Acid diffusion extracellular to periplasm
   Glycodeoxycholic Acid [extracellular space] <-> Glycodeoxycholic Acid [periplasm]

261. Maltohexaose diffusion extracellular to periplasm
   Maltohexaose [extracellular space] <-> Maltohexaose [periplasm]

262. maltohexaose transport via ABC system, periplasmatic
   ATP [cytosol] + H2O [cytosol] + Maltohexaose [periplasm] -> ADP [cytosol] + H+ [cytosol] + Maltohexaose [cytosol] + phosphate [cytosol]

263. maltotriose diffusion extracellular to periplasm
   maltotriose [extracellular space] <-> maltotriose [periplasm]

264. Maltotriose transport via ABC system, periplasmatic, EC 3.6.3
   ATP [cytosol] + H2O [cytosol] + maltotriose [periplasm] -> ADP [cytosol] + H+ [cytosol] + maltotriose [cytosol] + phosphate [cytosol]

265. Maltose diffusion extracellular to periplasm
   Maltose [extracellular space] <-> Maltose [periplasm]

266. maltose transport via ABC system, periplasmatic, EC 3.6.3.19
   ATP [cytosol] + H2O [cytosol] + Maltose [periplasm] -> ADP [cytosol] + H+ [cytosol] + Maltose [cytosol] + phosphate [cytosol]

267. maltose transport via PEP:Pyr PTS, periplasmatic
   Maltose [periplasm] + Phosphoenolpyruvate [cytosol] -> Maltose 6-phosphate [cytosol] + Pyruvate [cytosol]

268. (S)-malate(2-) diffusion extracellular to periplasm
   L-malate [extracellular space] <-> L-malate [periplasm]

269. na1[c]/malate symporter, periplasmatic
   L-malate [periplasm] + Sodium [periplasm] <-> L-malate [cytosol] + Sodium [cytosol]

270. L-malate reversible transport via proton symport, periplasmatic
   H+ [periplasm] + L-malate [periplasm] <-> H+ [cytosol] + L-malate [cytosol]

271. Malate transport via proton symport (2 H), periplasmatic
   2 H+ [periplasm] + L-malate [periplasm] -> 2 H+ [cytosol] + L-malate [cytosol]

272. D-Mannose 6-phosphate diffusion extracellular to periplasm
   D-Mannose 6-phosphate [extracellular space] <-> D-Mannose 6-phosphate [periplasm]

273. Mannose-6-phosphate transport via phosphate antiport, periplasmatic
   D-Mannose 6-phosphate [periplasm] + 2 phosphate [cytosol] -> D-Mannose 6-phosphate [cytosol] + 2 phosphate [periplasm]

274. mannotriose (beta-1,4) diffusion extracellular to periplasm
   mannotriose (beta-1,4) [extracellular space] <-> mannotriose (beta-1,4) [periplasm]

275. mannotriose transport via ABC transporter, periplasmatic
   ATP [cytosol] + H2O [cytosol] + mannotriose (beta-1,4) [periplasm] -> ADP [cytosol] + H+ [cytosol] + mannotriose (beta-1,4) [cytosol] + phosphate [cytosol]

276. D-Mannose diffusion extracellular to periplasm
   D-Mannose [extracellular space] <-> D-Mannose [periplasm]

277. mannose transport via ABC transporter, periplasmatic
   ATP [cytosol] + H2O [cytosol] + D-Mannose [periplasm] -> ADP [cytosol] + H+ [cytosol] + D-Mannose [cytosol] + phosphate [cytosol]

278. D-mannose transport via PEP:Pyr PTS, periplasmatic
   D-Mannose [periplasm] + Phosphoenolpyruvate [cytosol] -> D-Mannose 6-phosphate [cytosol] + Pyruvate [cytosol]

279. Melibiose diffusion extracellular to periplasm
   Melibiose [extracellular space] <-> Melibiose [periplasm]

280. melibiose transport via ABC system (import), periplasmatic
   ATP [cytosol] + H2O [cytosol] + Melibiose [periplasm] -> ADP [cytosol] + H+ [cytosol] + Melibiose [cytosol] + phosphate [cytosol]

281. Melibiose transport in via symport, reversible, periplasmatic
   H+ [periplasm] + Melibiose [periplasm] <-> H+ [cytosol] + Melibiose [cytosol]

282. L-methionyl-L-alanine diffusion extracellular to periplasm
   L-methionyl-L-alanine [extracellular space] <-> L-methionyl-L-alanine [periplasm]

283. L-methionyl-L-alanine transport via ABC system, periplasmatic
   ATP [cytosol] + H2O [cytosol] + L-methionyl-L-alanine [periplasm] -> ADP [cytosol] + H+ [cytosol] + L-methionyl-L-alanine [cytosol] + phosphate [cytosol]

284. L-methionine-R-sulfoxide diffusion extracellular to periplasm
   L-methionine-R-sulfoxide [extracellular space] <-> L-methionine-R-sulfoxide [periplasm]

285. L-methionine R-oxide transport via ABC system, periplasmatic
   ATP [cytosol] + H2O [cytosol] + L-methionine-R-sulfoxide [periplasm] -> ADP [cytosol] + H+ [cytosol] + L-methionine-R-sulfoxide [cytosol] + phosphate [cytosol]

286. L-Methionine Sulfoxide diffusion extracellular to periplasm
   L-Methionine Sulfoxide [extracellular space] <-> L-Methionine Sulfoxide [periplasm]

287. L-methionine S-oxide transport via ABC system, periplasmatic
   ATP [cytosol] + H2O [cytosol] + L-Methionine Sulfoxide [periplasm] -> ADP [cytosol] + H+ [cytosol] + L-Methionine Sulfoxide [cytosol] + phosphate [cytosol]

288. D-Methionine diffusion extracellular to periplasm
   D-Methionine [extracellular space] <-> D-Methionine [periplasm]

289. D-methionine transport via ABC system, periplasmatic
   ATP [cytosol] + H2O [cytosol] + D-Methionine [periplasm] -> ADP [cytosol] + H+ [cytosol] + D-Methionine [cytosol] + phosphate [cytosol]

290. L-methionine diffusion extracellular to periplasm
   L-methionine [extracellular space] <-> L-methionine [periplasm]

291. L-methionine transport via ABC system, periplasmatic
   ATP [cytosol] + H2O [cytosol] + L-methionine [periplasm] -> ADP [cytosol] + H+ [cytosol] + L-methionine [cytosol] + phosphate [cytosol]

292. magnesium diffusion extracellular to periplasm
   magnesium [extracellular space] <-> magnesium [periplasm]

293. magnesium transport via ABC system, periplasmatic
   ATP [cytosol] + H2O [cytosol] + magnesium [periplasm] -> ADP [cytosol] + H+ [cytosol] + magnesium [cytosol] + phosphate [cytosol]

294. magnesium transport in/out via permease (no H+), periplasmatic
   magnesium [cytosol] <-> magnesium [periplasm]

295. Mn2+ diffusion extracellular to periplasm
   Mn2+ [extracellular space] <-> Mn2+ [periplasm]

296. manganese transport via ABC system, periplasmatic
   ATP [cytosol] + H2O [cytosol] + Mn2+ [periplasm] -> ADP [cytosol] + H+ [cytosol] + Mn2+ [cytosol] + phosphate [cytosol]

297. manganese transport in via proton symport, periplasmatic
   H+ [periplasm] + Mn2+ [periplasm] -> H+ [cytosol] + Mn2+ [cytosol]

298. D-Mannitol diffusion extracellular to periplasm
   D-Mannitol [extracellular space] <-> D-Mannitol [periplasm]

299. mannitol transport via PEP:Pyr PTS, periplasmatic
   D-Mannitol [periplasm] + Phosphoenolpyruvate [cytosol] -> D-Mannitol 1-phosphate [cytosol] + Pyruvate [cytosol]

300. Sodium diffusion extracellular to periplasm
   Sodium [extracellular space] <-> Sodium [periplasm]

301. sodium transport out via proton antiport, periplasmatic
   H+ [periplasm] + Sodium [cytosol] -> H+ [cytosol] + Sodium [periplasm]

302. Nitrosochloramphenicol diffusion extracellular to periplasm
   Nitrosochloramphenicol [extracellular space] <-> Nitrosochloramphenicol [periplasm]

303. Transport of Ammonium ion, periplasmatic
   Ammonium [periplasm] <-> Ammonium [cytosol]

304. Ammonium diffusion extracellular to periplasm
   Ammonium [extracellular space] <-> Ammonium [periplasm]

305. nickel diffusion extracellular to periplasm
   nickel [extracellular space] <-> nickel [periplasm]

306. nickel transport via ABC system, periplasmatic
   ATP [cytosol] + H2O [cytosol] + nickel [periplasm] -> ADP [cytosol] + H+ [cytosol] + nickel [cytosol] + phosphate [cytosol]

307. NMN diffusion extracellular to periplasm
   NMN [extracellular space] <-> NMN [periplasm]

308. NMN permease, periplasmatic
   NMN [periplasm] -> NMN [cytosol]

309. Nitrite diffusion extracellular to periplasm
   Nitrite [extracellular space] <-> Nitrite [periplasm]

310. nitrite transport in via proton symport, irreversible, periplasmatic
   H+ [periplasm] + Nitrite [periplasm] -> H+ [cytosol] + Nitrite [cytosol]

311. Nitrate diffusion extracellular to periplasm
   Nitrate [extracellular space] <-> Nitrate [periplasm]

312. nitrate transport in via proton symport, periplasmatic
   H+ [periplasm] + Nitrate [periplasm] -> H+ [cytosol] + Nitrate [cytosol]

313. Nitrazepam, Benzalin, Neozepam diffusion extracellular to periplasm
   Nitrazepam, Benzalin, Neozepam [extracellular space] <-> Nitrazepam, Benzalin, Neozepam [periplasm]

314. O2 transport in via diffusion, periplasmatic
   O2 [periplasm] -> O2 [cytosol]

315. O2 diffusion extracellular to periplasm
   O2 [extracellular space] <-> O2 [periplasm]

316. Oxaloacetate diffusion extracellular to periplasm, EC 5.3.2.2
   Oxaloacetate [extracellular space] <-> Oxaloacetate [periplasm]

317. Oxaloacetate transport in via proton symport reversible, periplasmatic
   H+ [periplasm] + Oxaloacetate [periplasm] <-> H+ [cytosol] + Oxaloacetate [cytosol]

318. octadecanoate (n-C18:0) diffusion extracellular to periplasm
   octadecanoate (n-C18:0) [extracellular space] <-> octadecanoate (n-C18:0) [periplasm]

319. Octadecanoate transport via proton symport, periplasmatic
   H+ [periplasm] + octadecanoate (n-C18:0) [periplasm] -> H+ [cytosol] + octadecanoate (n-C18:0) [cytosol]

320. Oxalate secretion by diffusion, periplasmatic
   oxalate(2-) [cytosol] -> oxalate(2-) [periplasm]

321. oxalate(2-) diffusion extracellular to periplasm
   oxalate(2-) [extracellular space] <-> oxalate(2-) [periplasm]

322. Lead diffusion extracellular to periplasm
   Lead [extracellular space] <-> Lead [periplasm]

323. Lead (Pb+2) ABC transporter, periplasmatic
   ATP [cytosol] + H2O [cytosol] + Lead [cytosol] -> ADP [cytosol] + H+ [cytosol] + Lead [periplasm] + phosphate [cytosol]

324. Protoheme diffusion extracellular to periplasm
   Protoheme [extracellular space] <-> Protoheme [periplasm]

325. Heme transport via ABC system, periplasmatic
   ATP [cytosol] + H2O [cytosol] + Protoheme [periplasm] -> ADP [cytosol] + H+ [cytosol] + Protoheme [cytosol] + phosphate [cytosol]

326. L-phenylalanine diffusion extracellular to periplasm
   L-phenylalanine [extracellular space] <-> L-phenylalanine [periplasm]

327. L-phenylalanine reversible transport via proton symport, periplasmatic
   H+ [periplasm] + L-phenylalanine [periplasm] <-> H+ [cytosol] + L-phenylalanine [cytosol]

328. phosphate transport via ABC system, periplasmatic
   ATP [cytosol] + H2O [cytosol] + phosphate [periplasm] -> ADP [cytosol] + H+ [cytosol] + 2 phosphate [cytosol]

329. PIt6b irreversible, periplasmatic
   H+ [periplasm] + phosphate [periplasm] -> H+ [cytosol] + phosphate [cytosol]

330. PIt7ir, periplasmatic
   3 Sodium [periplasm] + phosphate [periplasm] -> 3 Sodium [cytosol] + phosphate [cytosol]

331. hydrogenphosphate diffusion extracellular to periplasm
   phosphate [extracellular space] <-> phosphate [periplasm]

332. (R)-Pantothenate diffusion extracellular to periplasm
   (R)-Pantothenate [extracellular space] <-> (R)-Pantothenate [periplasm]

333. Pantothenate sodium symporter, periplasmatic
   Sodium [periplasm] + (R)-Pantothenate [periplasm] -> Sodium [cytosol] + (R)-Pantothenate [cytosol]

334. Propionate transport via proton symport reversible, periplasmatic
   H+ [cytosol] + Propionate [cytosol] <-> H+ [periplasm] + Propionate [periplasm]

335. propionate diffusion extracellular to periplasm
   Propionate [extracellular space] <-> Propionate [periplasm]

336. Diphosphate exporter, periplasmatic
   Diphosphate [cytosol] -> Diphosphate [periplasm]

337. Diphosphate diffusion extracellular to periplasm
   Diphosphate [extracellular space] <-> Diphosphate [periplasm]

338. Phenylpropanoate diffusion extracellular to periplasm
   Phenylpropanoate [extracellular space] <-> Phenylpropanoate [periplasm]

339. 3-phenylpropionate transport via proton symport, reversible, periplasmatic
   H+ [periplasm] + Phenylpropanoate [periplasm] <-> H+ [cytosol] + Phenylpropanoate [cytosol]

340. L-proline diffusion extracellular to periplasm
   L-proline [extracellular space] <-> L-proline [periplasm]

341. Transport of Proline via Pat4, periplasmatic
   L-proline [periplasm] <-> L-proline [cytosol]

342. L-proline transport via ABC system, periplasmatic
   ATP [cytosol] + H2O [cytosol] + L-proline [periplasm] -> ADP [cytosol] + H+ [cytosol] + phosphate [cytosol] + L-proline [cytosol]

343. L proline transport in via proton symport, periplasmatic
   H+ [periplasm] + L-proline [periplasm] -> H+ [cytosol] + L-proline [cytosol]

344. Na+/Proline-L Symporter, periplasmatic
   Sodium [periplasm] + L-proline [periplasm] -> Sodium [cytosol] + L-proline [cytosol]

345. Putrescine diffusion extracellular to periplasm
   Putrescine [extracellular space] <-> Putrescine [periplasm]

346. Putrescine-ABC transport, periplasmatic, EC 3.6.3.31
   ATP [cytosol] + H2O [cytosol] + Putrescine [periplasm] -> ADP [cytosol] + H+ [cytosol] + phosphate [cytosol] + Putrescine [cytosol]

347. putrescine transport in via proton symport, periplasmatic
   H+ [periplasm] + Putrescine [periplasm] -> H+ [cytosol] + Putrescine [cytosol]

348. pyruvate diffusion extracellular to periplasm
   Pyruvate [extracellular space] <-> Pyruvate [periplasm]

349. Riboflavin diffusion extracellular to periplasm
   Riboflavin [extracellular space] <-> Riboflavin [periplasm]

350. riboflavin transport in via proton symport reversible, periplasmatic
   H+ [periplasm] + Riboflavin [periplasm] <-> H+ [cytosol] + Riboflavin [cytosol]

351. D-ribose diffusion extracellular to periplasm
   D-ribose [extracellular space] <-> D-ribose [periplasm]

352. D-ribose transport via ABC system, periplasmatic, EC 3.6.3.17
   ATP [cytosol] + H2O [cytosol] + D-ribose [periplasm] -> ADP [cytosol] + H+ [cytosol] + phosphate [cytosol] + D-ribose [cytosol]

353. D-ribose transport out via ABC system, periplasmatic
   ATP [cytosol] + H2O [cytosol] + D-ribose [cytosol] -> ADP [cytosol] + H+ [cytosol] + phosphate [cytosol] + D-ribose [periplasm]

354. L-Rhamnose diffusion extracellular to periplasm
   L-Rhamnose [extracellular space] <-> L-Rhamnose [periplasm]

355. L-rhamnose transport via proton symport, periplasmatic
   H+ [periplasm] + L-Rhamnose [periplasm] <-> H+ [cytosol] + L-Rhamnose [cytosol]

356. Salicin diffusion extracellular to periplasm
   Salicin [extracellular space] <-> Salicin [periplasm]

357. salicin transport via PEP:Pyr PTS, periplasmatic
   Phosphoenolpyruvate [cytosol] + Salicin [periplasm] -> Pyruvate [cytosol] + Salicin 6-phosphate [cytosol]

358. D-glucitol diffusion extracellular to periplasm
   D-glucitol [extracellular space] <-> D-glucitol [periplasm]

359. D sorbitol transport via PEPPyr PTS, periplasmatic
   Phosphoenolpyruvate [cytosol] + D-glucitol [periplasm] -> Pyruvate [cytosol] + D-Sorbitol 6-phosphate [cytosol]

360. D sorbitol transport in via proton symport, periplasmatic
   H+ [periplasm] + D-glucitol [periplasm] <-> H+ [cytosol] + D-glucitol [cytosol]

361. D-serine diffusion extracellular to periplasm
   D-serine [extracellular space] <-> D-serine [periplasm]

362. d_Serine transport via proton symport, periplasmatic
   H+ [periplasm] + D-serine [periplasm] <-> H+ [cytosol] + D-serine [cytosol]

363. L-serine diffusion extracellular to periplasm
   L-serine [extracellular space] <-> L-serine [periplasm]

364. L-serine reversible transport via proton symport, periplasmatic
   H+ [periplasm] + L-serine [periplasm] <-> H+ [cytosol] + L-serine [cytosol]

365. Siroheme diffusion extracellular to periplasm
   Siroheme [extracellular space] <-> Siroheme [periplasm]

366. Siroheme transport via ABC system, periplasmatic
   ATP [cytosol] + H2O [cytosol] + Siroheme [periplasm] -> ADP [cytosol] + H+ [cytosol] + phosphate [cytosol] + Siroheme [cytosol]

367. sulfate diffusion extracellular to periplasm
   sulfate [extracellular space] <-> sulfate [periplasm]

368. sulfate transport via ABC system, periplasmatic, EC 3.6.3.25
   ATP [cytosol] + H2O [cytosol] + sulfate [periplasm] -> ADP [cytosol] + H+ [cytosol] + phosphate [cytosol] + sulfate [cytosol]

369. Spermidine diffusion extracellular to periplasm
   Spermidine [extracellular space] <-> Spermidine [periplasm]

370. spermidine transport via ABC system, periplasmatic, EC 3.6.3.31
   ATP [cytosol] + H2O [cytosol] + Spermidine [periplasm] -> ADP [cytosol] + H+ [cytosol] + phosphate [cytosol] + Spermidine [cytosol]

371. Sucrose diffusion extracellular to periplasm
   Sucrose [extracellular space] <-> Sucrose [periplasm]

372. sucrose transport via PEP:Pyr PTS, periplasmatic
   Phosphoenolpyruvate [cytosol] + Sucrose [periplasm] -> Pyruvate [cytosol] + Sucrose 6-phosphate [cytosol]

373. Taurine diffusion extracellular to periplasm
   Taurine [extracellular space] <-> Taurine [periplasm]

374. Taurocholate diffusion extracellular to periplasm
   taurocholate [extracellular space] <-> taurocholate [periplasm]

375. taurochenodeoxycholate diffusion extracellular to periplasm
   taurochenodeoxycholate [extracellular space] <-> taurochenodeoxycholate [periplasm]

376. Taurodeoxycholic acid diffusion extracellular to periplasm
   Taurodeoxycholic acid [extracellular space] <-> Taurodeoxycholic acid [periplasm]

377. Thiamin diffusion extracellular to periplasm
   Thiamin [extracellular space] <-> Thiamin [periplasm]

378. thiamine transport via ABC system, periplasmatic
   ATP [cytosol] + H2O [cytosol] + Thiamin [periplasm] -> ADP [cytosol] + H+ [cytosol] + phosphate [cytosol] + Thiamin [cytosol]

379. L-threonine diffusion extracellular to periplasm
   L-threonine [extracellular space] <-> L-threonine [periplasm]

380. L-threonine reversible transport via proton symport, periplasmatic
   H+ [periplasm] + L-threonine [periplasm] <-> H+ [cytosol] + L-threonine [cytosol]

381. Trimethylamine N-oxide diffusion extracellular to periplasm
   Trimethylamine N-oxide [extracellular space] <-> Trimethylamine N-oxide [periplasm]

382. trimethylamine diffusion extracellular to periplasm
   trimethylamine [extracellular space] <-> trimethylamine [periplasm]

383. Trehalose diffusion extracellular to periplasm
   Trehalose [extracellular space] <-> Trehalose [periplasm]

384. trehalose transport via PEP:Pyr PTS, periplasmatic, EC 2.7.1.69
   Phosphoenolpyruvate [cytosol] + Trehalose [periplasm] -> Pyruvate [cytosol] + alpha,alpha-Trehalose 6-phosphate [cytosol]

385. L-tryptophan diffusion extracellular to periplasm
   L-tryptophan [extracellular space] <-> L-tryptophan [periplasm]

386. L-tryptophan reversible transport via proton symport, periplasmatic
   H+ [periplasm] + L-tryptophan [periplasm] <-> H+ [cytosol] + L-tryptophan [cytosol]

387. thiosulfate(2-) diffusion extracellular to periplasm
   thiosulfate(2-) [extracellular space] <-> thiosulfate(2-) [periplasm]

388. thiosulfate transport via ABC system, periplasmatic, EC 3.6.3.25
   ATP [cytosol] + H2O [cytosol] + thiosulfate(2-) [periplasm] -> ADP [cytosol] + H+ [cytosol] + phosphate [cytosol] + thiosulfate(2-) [cytosol]

389. tetradecanoate (n-C14:0) diffusion extracellular to periplasm
   tetradecanoate (n-C14:0) [extracellular space] <-> tetradecanoate (n-C14:0) [periplasm]

390. Tetradecanoate transport via proton symport, periplasmatic
   H+ [periplasm] + tetradecanoate (n-C14:0) [periplasm] -> H+ [cytosol] + tetradecanoate (n-C14:0) [cytosol]

391. L-tyrosine diffusion extracellular to periplasm
   L-tyrosine [extracellular space] <-> L-tyrosine [periplasm]

392. uracil diffusion extracellular to periplasm
   uracil [extracellular space] <-> uracil [periplasm]

393. uracil transport in via proton symport, periplasmatic
   H+ [periplasm] + uracil [periplasm] -> H+ [cytosol] + uracil [cytosol]

394. L-valine diffusion extracellular to periplasm
   L-valine [extracellular space] <-> L-valine [periplasm]

395. L-valine transport via ABC system, periplasmatic
   ATP [cytosol] + H2O [cytosol] + L-valine [periplasm] -> ADP [cytosol] + H+ [cytosol] + phosphate [cytosol] + L-valine [cytosol]

396. L-valine reversible transport via proton symport, periplasmatic
   H+ [periplasm] + L-valine [periplasm] <-> H+ [cytosol] + L-valine [cytosol]

397. Xanthine diffusion extracellular to periplasm
   Xanthine [extracellular space] <-> Xanthine [periplasm]

398. xanthine transport in via proton symport, periplasmatic
   H+ [periplasm] + Xanthine [periplasm] -> H+ [cytosol] + Xanthine [cytosol]

399. xanthosine diffusion extracellular to periplasm
   xanthosine [extracellular space] <-> xanthosine [periplasm]

400. Xanthosine transport via proton symport (periplasm), periplasmatic
   H+ [periplasm] + xanthosine [periplasm] <-> H+ [cytosol] + xanthosine [cytosol]

401. aldehydo-D-xylose diffusion extracellular to periplasm
   aldehydo-D-xylose [extracellular space] <-> aldehydo-D-xylose [periplasm]

402. D-xylose transport via ABC system, periplasmatic
   ATP [cytosol] + H2O [cytosol] + aldehydo-D-xylose [periplasm] -> ADP [cytosol] + H+ [cytosol] + phosphate [cytosol] + aldehydo-D-xylose [cytosol]

403. D-Xylose Reversible Transport, periplasmatic
   aldehydo-D-xylose [periplasm] <-> aldehydo-D-xylose [cytosol]

404. Zinc diffusion extracellular to periplasm
   Zinc [extracellular space] <-> Zinc [periplasm]

405. zinc transport via ABC system, periplasmatic, EC 3.6.3.5
   ATP [cytosol] + H2O [cytosol] + Zinc [periplasm] -> ADP [cytosol] + H+ [cytosol] + phosphate [cytosol] + Zinc [cytosol]